Transport reactions in Homo sapiens (part 15 of 20)
Subsystem of blankName (saracardoso/Metabolic_Models), a genome-scale metabolic model of Homo sapiens. It holds 4034 reactions and 586 genes.

- dihydrobiopterin [cytosol] ⇌ dihydrobiopterin [extracellular]. Transport of 6,7-Dihydrobiopterin, no gene assigned. PMID 24870542.
- H+ [extracellular] + Alanyl-Arginyl-Cysteine [extracellular] → H+ [cytosol] + Alanyl-Arginyl-Cysteine [cytosol]. Transport of AlaArgCys, Extracellular, encoded by SLC15A1 or SLC15A2. Closed in the default model.
- H+ [extracellular] + Alanyl-Arginyl-Glycine [extracellular] → H+ [cytosol] + Alanyl-Arginyl-Glycine [cytosol]. Transport of AlaArgGly, Extracellular, encoded by SLC15A1 or SLC15A2. Closed in the default model.
- H+ [extracellular] + Alanyl-Asparaginyl-Leucine [extracellular] → H+ [cytosol] + Alanyl-Asparaginyl-Leucine [cytosol]. Transport of AlaAsnLeu, Extracellular, encoded by SLC15A1 or SLC15A2. Closed in the default model.
- H+ [extracellular] + Alanyl-Glycyl-Lysine [extracellular] → H+ [cytosol] + Alanyl-Glycyl-Lysine [cytosol]. Transport of AlaGlyLys, Extracellular, encoded by SLC15A1 or SLC15A2. Closed in the default model.
- H+ [extracellular] + Alanyl-Histidyl-Alanine [extracellular] → H+ [cytosol] + Alanyl-Histidyl-Alanine [cytosol]. Transport of AlaHisAla, Extracellular, encoded by SLC15A1 or SLC15A2. Closed in the default model.
- H+ [extracellular] + Alanyl-Lysine-Threonine [extracellular] → H+ [cytosol] + Alanyl-Lysine-Threonine [cytosol]. Transport of AlaLysThr, Extracellular, encoded by SLC15A1 or SLC15A2. Closed in the default model.
- H+ [extracellular] + Arginyl-Alanyl-Alanine [extracellular] → H+ [cytosol] + Arginyl-Alanyl-Alanine [cytosol]. Transport of ArgAlaAla, Extracellular, encoded by SLC15A1 or SLC15A2. Closed in the default model.
- H+ [extracellular] + Arginyl-Alanine-Phenylalanine [extracellular] → H+ [cytosol] + Arginyl-Alanine-Phenylalanine [cytosol]. Transport of ArgAlaPhe, Extracellular, encoded by SLC15A1 or SLC15A2. Closed in the default model.
- H+ [extracellular] + Arginyl-Alanyl-Threonine [extracellular] → H+ [cytosol] + Arginyl-Alanyl-Threonine [cytosol]. Transport of ArgAlaThr, Extracellular, encoded by SLC15A1 or SLC15A2. Closed in the default model.
- H+ [extracellular] + Arginyl-Arginine [extracellular] → H+ [cytosol] + Arginyl-Arginine [cytosol]. Transport of ArgArg, Extracellular, encoded by SLC15A1 or SLC15A2. Closed in the default model.
- H+ [extracellular] + Arginyl-Arginyl-Lysine [extracellular] → H+ [cytosol] + Arginyl-Arginyl-Lysine [cytosol]. Transport of ArgArgLys, Extracellular, encoded by SLC15A1 or SLC15A2. Closed in the default model.
- H+ [extracellular] + Arginyl-Arginyl-Metheonine [extracellular] → H+ [cytosol] + Arginyl-Arginyl-Metheonine [cytosol]. Transport of ArgArgMet, Extracellular, encoded by SLC15A1 or SLC15A2. Closed in the default model.
- H+ [extracellular] + Arginyl-Cystinyl-Glycine [extracellular] → H+ [cytosol] + Arginyl-Cystinyl-Glycine [cytosol]. Transport of ArgCysGly, Extracellular, encoded by SLC15A1 or SLC15A2. Closed in the default model.
- H+ [extracellular] + Arginyl-Cystinyl-Serine [extracellular] → H+ [cytosol] + Arginyl-Cystinyl-Serine [cytosol]. Transport of ArgCysSer, Extracellular, encoded by SLC15A1 or SLC15A2. Closed in the default model.
- H+ [extracellular] + Arginyl-Glutamyl-Glutamate [extracellular] → H+ [cytosol] + Arginyl-Glutamyl-Glutamate [cytosol]. Transport of ArgGluGlu, Extracellular, encoded by SLC15A1 or SLC15A2. Closed in the default model.
- H+ [extracellular] + Arginyl-Glutamyl-Proline [extracellular] → H+ [cytosol] + Arginyl-Glutamyl-Proline [cytosol]. Transport of ArgGluPro, Extracellular, encoded by SLC15A1 or SLC15A2. Closed in the default model.
- H+ [extracellular] + Arginyl-Glycyl-Glycine [extracellular] → H+ [cytosol] + Arginyl-Glycyl-Glycine [cytosol]. Transport of ArgGlyGly, Extracellular, encoded by SLC15A1 or SLC15A2. Closed in the default model.
- H+ [extracellular] + Arginyl-Histidyl-Threonine [extracellular] → H+ [cytosol] + Arginyl-Histidyl-Threonine [cytosol]. Transport of ArgHisThr, Extracellular, encoded by SLC15A1 or SLC15A2. Closed in the default model.
- H+ [extracellular] + Arginyl-Leucyl-Phenylalanine [extracellular] → H+ [cytosol] + Arginyl-Leucyl-Phenylalanine [cytosol]. Transport of ArgLeuPhe, Extracellular, encoded by SLC15A1 or SLC15A2. Closed in the default model.
- H+ [extracellular] + Arginyl-Lysyl-Aspartate [extracellular] → H+ [cytosol] + Arginyl-Lysyl-Aspartate [cytosol]. Transport of ArgLysAsp, Extracellular, encoded by SLC15A1 or SLC15A2. Closed in the default model.
- H+ [extracellular] + Arginyl-Phenylalanine-Arginine [extracellular] → H+ [cytosol] + Arginyl-Phenylalanine-Arginine [cytosol]. Transport of ArgPheArg, Extracellular, encoded by SLC15A1 or SLC15A2. Closed in the default model.
- H+ [extracellular] + Arginyl-Prolyl-Methionine [extracellular] → H+ [cytosol] + Arginyl-Prolyl-Methionine [cytosol]. Transport of ArgProMet, Extracellular, encoded by SLC15A1 or SLC15A2. Closed in the default model.
- H+ [extracellular] + Arginyl-Prolyl-Threonine [extracellular] → H+ [cytosol] + Arginyl-Prolyl-Threonine [cytosol]. Transport of ArgProThr, Extracellular, encoded by SLC15A1 or SLC15A2. Closed in the default model.
- H+ [extracellular] + Arginyl-Seryl-Serine [extracellular] → H+ [cytosol] + Arginyl-Seryl-Serine [cytosol]. Transport of ArgSerSer, Extracellular, encoded by SLC15A1 or SLC15A2. Closed in the default model.
- H+ [extracellular] + Argtyrval [extracellular] → H+ [cytosol] + Argtyrval [cytosol]. Transport of ArgtyrVal, Extracellular, encoded by SLC15A1 or SLC15A2. Closed in the default model.
- H+ [extracellular] + Arginyl-Valyl-Cysteine [extracellular] → H+ [cytosol] + Arginyl-Valyl-Cysteine [cytosol]. Transport of ArgValCys, Extracellular, encoded by SLC15A1 or SLC15A2. Closed in the default model.
- H+ [extracellular] + Arginyl-Valyl-Tryptophan [extracellular] → H+ [cytosol] + Arginyl-Valyl-Tryptophan [cytosol]. Transport of ArgValTrp, Extracellular, encoded by SLC15A1 or SLC15A2. Closed in the default model.
- H+ [extracellular] + Asparaginyl-Asparaginyl-Arginine [extracellular] → H+ [cytosol] + Asparaginyl-Asparaginyl-Arginine [cytosol]. Transport of AsnAsnArg, Extracellular, encoded by SLC15A1 or SLC15A2. Closed in the default model.
- H+ [extracellular] + Asparaginyl-Cysteinyl-Cysteine [extracellular] → H+ [cytosol] + Asparaginyl-Cysteinyl-Cysteine [cytosol]. Transport of AsnCysCys, Extracellular, encoded by SLC15A1 or SLC15A2. Closed in the default model.
- H+ [extracellular] + Asparaginyl-Methionyl-Proline [extracellular] → H+ [cytosol] + Asparaginyl-Methionyl-Proline [cytosol]. Transport of AsnMetPro, Extracellular, encoded by SLC15A1 or SLC15A2. Closed in the default model.
- H+ [extracellular] + Asparaginyl-Phenylalanyl-Aspartate [extracellular] → H+ [cytosol] + Asparaginyl-Phenylalanyl-Aspartate [cytosol]. Transport of AsnPheAsp, Extracellular, encoded by SLC15A1 or SLC15A2. Closed in the default model.
- H+ [extracellular] + Asparaginyl-Phenylalanyl-Cysteine [extracellular] → H+ [cytosol] + Asparaginyl-Phenylalanyl-Cysteine [cytosol]. Transport of AsnPheCys, Extracellular, encoded by SLC15A1 or SLC15A2. Closed in the default model.
- H+ [extracellular] + Asparaginyl-Tyrosyl-Glycine [extracellular] → H+ [cytosol] + Asparaginyl-Tyrosyl-Glycine [cytosol]. Transport of AsntyrGly, Extracellular, encoded by SLC15A1 or SLC15A2. Closed in the default model.
- H+ [extracellular] + Asparaginyl-Tyrosyl-Phenylalanine [extracellular] → H+ [cytosol] + Asparaginyl-Tyrosyl-Phenylalanine [cytosol]. Transport of AsntyrPhe, Extracellular, encoded by SLC15A1 or SLC15A2. Closed in the default model.
- H+ [extracellular] + Asparaginyl-Tyrosyl-Threonine [extracellular] → H+ [cytosol] + Asparaginyl-Tyrosyl-Threonine [cytosol]. Transport of AsntyrThr, Extracellular, encoded by SLC15A1 or SLC15A2. Closed in the default model.
- H+ [extracellular] + Asparaginyl-Alanyl-Arginine [extracellular] → H+ [cytosol] + Asparaginyl-Alanyl-Arginine [cytosol]. Transport of AspAlaArg, Extracellular, encoded by SLC15A1 or SLC15A2. Closed in the default model.
- H+ [extracellular] + Aspartyl-Asparaginyl-Glutamate [extracellular] → H+ [cytosol] + Aspartyl-Asparaginyl-Glutamate [cytosol]. Transport of AspAsnGlu, Extracellular, encoded by SLC15A1 or SLC15A2. Closed in the default model.
- H+ [extracellular] + Aspartyl-Glutamate [extracellular] → H+ [cytosol] + Aspartyl-Glutamate [cytosol]. Transport of AspGlu, Extracellular, encoded by SLC15A1 or SLC15A2. Closed in the default model.
- H+ [extracellular] + Aspartyl-Glutamyl-Proline [extracellular] → H+ [cytosol] + Aspartyl-Glutamyl-Proline [cytosol]. Transport of AspGluPro, Extracellular, encoded by SLC15A1 or SLC15A2. Closed in the default model.
- H+ [extracellular] + Aspartyl-Glutamyl-Tryptophan [extracellular] → H+ [cytosol] + Aspartyl-Glutamyl-Tryptophan [cytosol]. Transport of AspGluTrp, Extracellular, encoded by SLC15A1 or SLC15A2. Closed in the default model.
- H+ [extracellular] + Aspartyl-Histidyl-Cysteine [extracellular] → H+ [cytosol] + Aspartyl-Histidyl-Cysteine [cytosol]. Transport of AspHisCys, Extracellular, encoded by SLC15A1 or SLC15A2. Closed in the default model.
- H+ [extracellular] + Aspartyl-Histidyl-Proline [extracellular] → H+ [cytosol] + Aspartyl-Histidyl-Proline [cytosol]. Transport of AspHisPro, Extracellular, encoded by SLC15A1 or SLC15A2. Closed in the default model.
- H+ [extracellular] + Aspartyl-Lysyl-Glutamate [extracellular] → H+ [cytosol] + Aspartyl-Lysyl-Glutamate [cytosol]. Transport of AspLysGlu, Extracellular, encoded by SLC15A1 or SLC15A2. Closed in the default model.
- H+ [extracellular] + Aspartyl-Lysyl-Histidine [extracellular] → H+ [cytosol] + Aspartyl-Lysyl-Histidine [cytosol]. Transport of AspLysHis, Extracellular, encoded by SLC15A1 or SLC15A2. Closed in the default model.
- H+ [extracellular] + Aspartyl-Methionyl-Aspartate [extracellular] → H+ [cytosol] + Aspartyl-Methionyl-Aspartate [cytosol]. Transport of AspMetAsp, Extracellular, encoded by SLC15A1 or SLC15A2. Closed in the default model.
- H+ [extracellular] + Aspartyl-Prolyl-Lysine [extracellular] → H+ [cytosol] + Aspartyl-Prolyl-Lysine [cytosol]. Transport of AspProLys, Extracellular, encoded by SLC15A1 or SLC15A2. Closed in the default model.
- H+ [extracellular] + Aspartyl-Valyl-Asparagine [extracellular] → H+ [cytosol] + Aspartyl-Valyl-Asparagine [cytosol]. Transport of AspValAsn, Extracellular, encoded by SLC15A1 or SLC15A2. Closed in the default model.
- H+ [extracellular] + Cystyl-Asparaginyl-Methionine [extracellular] → H+ [cytosol] + Cystyl-Asparaginyl-Methionine [cytosol]. Transport of CysAsnMet, Extracellular, encoded by SLC15A1 or SLC15A2. Closed in the default model.
- H+ [extracellular] + Cystyl-Aspartyl-Phenylalanine [extracellular] → H+ [cytosol] + Cystyl-Aspartyl-Phenylalanine [cytosol]. Transport of CysAspPhe, Extracellular, encoded by SLC15A1 or SLC15A2. Closed in the default model.
- H+ [extracellular] + Cystyl-Cysteine [extracellular] → H+ [cytosol] + Cystyl-Cysteine [cytosol]. Transport of CysCys, Extracellular, encoded by SLC15A1 or SLC15A2. Closed in the default model.
- H+ [extracellular] + Cystyl-Glutaminyl-Methionine [extracellular] → H+ [cytosol] + Cystyl-Glutaminyl-Methionine [cytosol]. Transport of CysGlnMet, Extracellular, encoded by SLC15A1 or SLC15A2. Closed in the default model.
- H+ [extracellular] + Cystyl-Glutamyl-Histidine [extracellular] → H+ [cytosol] + Cystyl-Glutamyl-Histidine [cytosol]. Transport of CysGluHis, Extracellular, encoded by SLC15A1 or SLC15A2. Closed in the default model.
- H+ [extracellular] + Cystyl-Glutamyl-Tryptophan [extracellular] → H+ [cytosol] + Cystyl-Glutamyl-Tryptophan [cytosol]. Transport of CysGluTrp, Extracellular, encoded by SLC15A1 or SLC15A2. Closed in the default model.
- H+ [extracellular] + Cystyl-Leucyl-Threonine [extracellular] → H+ [cytosol] + Cystyl-Leucyl-Threonine [cytosol]. Transport of CysLeuThr, Extracellular, encoded by SLC15A1 or SLC15A2. Closed in the default model.
- H+ [extracellular] + Cystyl-Seryl-Methionine [extracellular] → H+ [cytosol] + Cystyl-Seryl-Methionine [cytosol]. Transport of CysSerMet, Extracellular, encoded by SLC15A1 or SLC15A2. Closed in the default model.
- H+ [extracellular] + Cystyl-Tyrosyl-Asparagine [extracellular] → H+ [cytosol] + Cystyl-Tyrosyl-Asparagine [cytosol]. Transport of CystyrAsn, Extracellular, encoded by SLC15A1 or SLC15A2. Closed in the default model.
- H+ [extracellular] + Glutaminyl-Asparaginyl-Glutamine [extracellular] → H+ [cytosol] + Glutaminyl-Asparaginyl-Glutamine [cytosol]. Transport of GlnAsnGln, Extracellular, encoded by SLC15A1 or SLC15A2. Closed in the default model.
- H+ [extracellular] + Glutaminyl-Histidyl-Histidine [extracellular] → H+ [cytosol] + Glutaminyl-Histidyl-Histidine [cytosol]. Transport of GlnHisHis, Extracellular, encoded by SLC15A1 or SLC15A2. Closed in the default model.
- H+ [extracellular] + Glutaminyl-Histidyl-Lysine [extracellular] → H+ [cytosol] + Glutaminyl-Histidyl-Lysine [cytosol]. Transport of GlnHisLys, Extracellular, encoded by SLC15A1 or SLC15A2. Closed in the default model.
- H+ [extracellular] + Glutaminyl-Lysyl-Lysine [extracellular] → H+ [cytosol] + Glutaminyl-Lysyl-Lysine [cytosol]. Transport of GlnLysLys, Extracellular, encoded by SLC15A1 or SLC15A2. Closed in the default model.
- H+ [extracellular] + Glutaminyl-Lysyl-Tryptophan [extracellular] → H+ [cytosol] + Glutaminyl-Lysyl-Tryptophan [cytosol]. Transport of GlnLysTrp, Extracellular, encoded by SLC15A1 or SLC15A2. Closed in the default model.
- H+ [extracellular] + Glutaminyl-Prolyl-Glutamate [extracellular] → H+ [cytosol] + Glutaminyl-Prolyl-Glutamate [cytosol]. Transport of GlnProGlu, Extracellular, encoded by SLC15A1 or SLC15A2. Closed in the default model.
- H+ [extracellular] + Glutaminyl-Tryptophanyl-Glutamate [extracellular] → H+ [cytosol] + Glutaminyl-Tryptophanyl-Glutamate [cytosol]. Transport of GlnTrpGlu, Extracellular, encoded by SLC15A1 or SLC15A2. Closed in the default model.
- H+ [extracellular] + Glutaminyl-Tyrosyl-Leucine [extracellular] → H+ [cytosol] + Glutaminyl-Tyrosyl-Leucine [cytosol]. Transport of GlntyrLeu, Extracellular, encoded by SLC15A1 or SLC15A2. Closed in the default model.
- H+ [extracellular] + Glutaminyl-Arginyl-Leucine [extracellular] → H+ [cytosol] + Glutaminyl-Arginyl-Leucine [cytosol]. Transport of GluArgLeu, Extracellular, encoded by SLC15A1 or SLC15A2. Closed in the default model.
- H+ [extracellular] + Glutaminyl-Asparaginyl-Leucine [extracellular] → H+ [cytosol] + Glutaminyl-Asparaginyl-Leucine [cytosol]. Transport of GluAsnLeu, Extracellular, encoded by SLC15A1 or SLC15A2. Closed in the default model.
- H+ [extracellular] + Glutamyl-Glutamate [extracellular] → H+ [cytosol] + Glutamyl-Glutamate [cytosol]. Transport of GluGlu, Extracellular, encoded by SLC15A1 or SLC15A2. Closed in the default model.
- H+ [extracellular] + Glutamyl-Isoleucyl-Lysine [extracellular] → H+ [cytosol] + Glutamyl-Isoleucyl-Lysine [cytosol]. Transport of GluIleLys, Extracellular, encoded by SLC15A1 or SLC15A2. Closed in the default model.
- H+ [extracellular] + Glutamyl-Leucine [extracellular] → H+ [cytosol] + Glutamyl-Leucine [cytosol]. Transport of GluLeu, Extracellular, encoded by SLC15A1 or SLC15A2. Closed in the default model.
- H+ [extracellular] + Glutamyl-Methionine [extracellular] → H+ [cytosol] + Glutamyl-Methionine [cytosol]. Transport of GluMet, Extracellular, encoded by SLC15A1 or SLC15A2. Closed in the default model.
- H+ [extracellular] + Glutamyl-Methioninyl-Histidine [extracellular] → H+ [cytosol] + Glutamyl-Methioninyl-Histidine [cytosol]. Transport of GluMetHis, Extracellular, encoded by SLC15A1 or SLC15A2. Closed in the default model.
- H+ [extracellular] + Glutamyl-Threonine [extracellular] → H+ [cytosol] + Glutamyl-Threonine [cytosol]. Transport of GluThr, Extracellular, encoded by SLC15A1 or SLC15A2. Closed in the default model.
- H+ [extracellular] + Glutamyl-Threonyl-Lysine [extracellular] → H+ [cytosol] + Glutamyl-Threonyl-Lysine [cytosol]. Transport of GluThrLys, Extracellular, encoded by SLC15A1 or SLC15A2. Closed in the default model.
- H+ [extracellular] + Glutamyl-Tryptophanyl-Alanine [extracellular] → H+ [cytosol] + Glutamyl-Tryptophanyl-Alanine [cytosol]. Transport of GluTrpAla, Extracellular, encoded by SLC15A1 or SLC15A2. Closed in the default model.
- H+ [extracellular] + Glycyl-Histidyl-Asparagine [extracellular] → H+ [cytosol] + Glycyl-Histidyl-Asparagine [cytosol]. Transport of GlyHisAsn, Extracellular, encoded by SLC15A1 or SLC15A2. Closed in the default model.
- H+ [extracellular] + Glycyl-Histidyl-Lysine [extracellular] → H+ [cytosol] + Glycyl-Histidyl-Lysine [cytosol]. Transport of GlyHisLys, Extracellular, encoded by SLC15A1 or SLC15A2. Closed in the default model.
- H+ [extracellular] + Glycyl-Lysyl-Cysteine [extracellular] → H+ [cytosol] + Glycyl-Lysyl-Cysteine [cytosol]. Transport of GlyLysCys, Extracellular, encoded by SLC15A1 or SLC15A2. Closed in the default model.
- H+ [extracellular] + Glycyl-Lysyl-Phenylalanine [extracellular] → H+ [cytosol] + Glycyl-Lysyl-Phenylalanine [cytosol]. Transport of GlyLysPhe, Extracellular, encoded by SLC15A1 or SLC15A2. Closed in the default model.
- H+ [extracellular] + Glycyl-Tyrosyl-Lysine [extracellular] → H+ [cytosol] + Glycyl-Tyrosyl-Lysine [cytosol]. Transport of GlytyrLys, Extracellular, encoded by SLC15A1 or SLC15A2. Closed in the default model.
- H+ [extracellular] + Glycyl-Valyl-Histidine [extracellular] → H+ [cytosol] + Glycyl-Valyl-Histidine [cytosol]. Transport of GlyValHis, Extracellular, encoded by SLC15A1 or SLC15A2. Closed in the default model.
- H+ [extracellular] + Histidyl-Arginyl-Cysteine [extracellular] → H+ [cytosol] + Histidyl-Arginyl-Cysteine [cytosol]. Transport of HisArgCys, Extracellular, encoded by SLC15A1 or SLC15A2. Closed in the default model.
- H+ [extracellular] + Histidyl-Arginyl-Serine [extracellular] → H+ [cytosol] + Histidyl-Arginyl-Serine [cytosol]. Transport of HisArgSer, Extracellular, encoded by SLC15A1 or SLC15A2. Closed in the default model.
- H+ [extracellular] + Histidyl-Aspartate [extracellular] → H+ [cytosol] + Histidyl-Aspartate [cytosol]. Transport of HisAsp, Extracellular, encoded by SLC15A1 or SLC15A2. Closed in the default model.
- H+ [extracellular] + Histidyl-Cystyl-Cysteine [extracellular] → H+ [cytosol] + Histidyl-Cystyl-Cysteine [cytosol]. Transport of HisCysCys, Extracellular, encoded by SLC15A1 or SLC15A2. Closed in the default model.
- H+ [extracellular] + Histidyl-Glutaminyl-Alanine [extracellular] → H+ [cytosol] + Histidyl-Glutaminyl-Alanine [cytosol]. Transport of HisGlnAla, Extracellular, encoded by SLC15A1 or SLC15A2. Closed in the default model.
- H+ [extracellular] + Histidyl-Glutamate [extracellular] → H+ [cytosol] + Histidyl-Glutamate [cytosol]. Transport of HisGlu, Extracellular, encoded by SLC15A1 or SLC15A2. Closed in the default model.
- H+ [extracellular] + Histidyl-Glutamyl-Glutamine [extracellular] → H+ [cytosol] + Histidyl-Glutamyl-Glutamine [cytosol]. Transport of HisGluGln, Extracellular, encoded by SLC15A1 or SLC15A2. Closed in the default model.
- H+ [extracellular] + Histidyl-Lysyl-Lysine [extracellular] → H+ [cytosol] + Histidyl-Lysyl-Lysine [cytosol]. Transport of HisGlyLys, Extracellular, encoded by SLC15A1 or SLC15A2. Closed in the default model.
- H+ [extracellular] + Histidyl-Histidyl-Lysine [extracellular] → H+ [cytosol] + Histidyl-Histidyl-Lysine [cytosol]. Transport of HisHisLys, Extracellular, encoded by SLC15A1 or SLC15A2. Closed in the default model.
- H+ [extracellular] + Histidyl-Lysyl-Alanine [extracellular] → H+ [cytosol] + Histidyl-Lysyl-Alanine [cytosol]. Transport of HisLysAla, Extracellular, encoded by SLC15A1 or SLC15A2. Closed in the default model.
- H+ [extracellular] + Histidyl-Lysyl-Glutamate [extracellular] → H+ [cytosol] + Histidyl-Lysyl-Glutamate [cytosol]. Transport of HisLysGlu, Extracellular, encoded by SLC15A1 or SLC15A2. Closed in the default model.
- H+ [extracellular] + Histidyl-Lysyl-Isoleucine [extracellular] → H+ [cytosol] + Histidyl-Lysyl-Isoleucine [cytosol]. Transport of HisLysIle, Extracellular, encoded by SLC15A1 or SLC15A2. Closed in the default model.
- H+ [extracellular] + Histidyl-Lysyl-Threonine [extracellular] → H+ [cytosol] + Histidyl-Lysyl-Threonine [cytosol]. Transport of HisLysThr, Extracellular, encoded by SLC15A1 or SLC15A2. Closed in the default model.
- H+ [extracellular] + Histidyl-Lysyl-Valine [extracellular] → H+ [cytosol] + Histidyl-Lysyl-Valine [cytosol]. Transport of HisLysVal, Extracellular, encoded by SLC15A1 or SLC15A2. Closed in the default model.
- H+ [extracellular] + Histidyl-Methionine [extracellular] → H+ [cytosol] + Histidyl-Methionine [cytosol]. Transport of HisMet, Extracellular, encoded by SLC15A1 or SLC15A2. Closed in the default model.
- H+ [extracellular] + Histidyl-Methionyl-Glutamine [extracellular] → H+ [cytosol] + Histidyl-Methionyl-Glutamine [cytosol]. Transport of HisMetGln, Extracellular, encoded by SLC15A1 or SLC15A2. Closed in the default model.
- H+ [extracellular] + Histidyl-Phenylalanyl-Arginine [extracellular] → H+ [cytosol] + Histidyl-Phenylalanyl-Arginine [cytosol]. Transport of HisPheArg, Extracellular, encoded by SLC15A1 or SLC15A2. Closed in the default model.
- H+ [extracellular] + Histidyl-Prolyl-Lysine [extracellular] → H+ [cytosol] + Histidyl-Prolyl-Lysine [cytosol]. Transport of HisProLys, Extracellular, encoded by SLC15A1 or SLC15A2. Closed in the default model.
- H+ [extracellular] + Histidyl-Tryptophanyl-Histidine [extracellular] → H+ [cytosol] + Histidyl-Tryptophanyl-Histidine [cytosol]. Transport of HisTrpHis, Extracellular, encoded by SLC15A1 or SLC15A2. Closed in the default model.
- H+ [extracellular] + Isoleucyl-Arginyl-Isoleucine [extracellular] → H+ [cytosol] + Isoleucyl-Arginyl-Isoleucine [cytosol]. Transport of IleArgIle, Extracellular, encoded by SLC15A1 or SLC15A2. Closed in the default model.
- H+ [extracellular] + Isoleucyl-Asparaginyl-Histidine [extracellular] → H+ [cytosol] + Isoleucyl-Asparaginyl-Histidine [cytosol]. Transport of IleAsnHis, Extracellular, encoded by SLC15A1 or SLC15A2. Closed in the default model.
- H+ [extracellular] + Isolecyl-Aspartate [extracellular] → H+ [cytosol] + Isolecyl-Aspartate [cytosol]. Transport of IleAsp, Extracellular, encoded by SLC15A1 or SLC15A2. Closed in the default model.
- H+ [extracellular] + Isolecyl-Glutaminyl-Glutamate [extracellular] → H+ [cytosol] + Isolecyl-Glutaminyl-Glutamate [cytosol]. Transport of IleGlnGlu, Extracellular, encoded by SLC15A1 or SLC15A2. Closed in the default model.
- H+ [extracellular] + Isolecyl-Glycyl-Arginine [extracellular] → H+ [cytosol] + Isolecyl-Glycyl-Arginine [cytosol]. Transport of IleGlyArg, Extracellular, encoded by SLC15A1 or SLC15A2. Closed in the default model.
- H+ [extracellular] + Isolecyl-Prolyl-Lysine [extracellular] → H+ [cytosol] + Isolecyl-Prolyl-Lysine [cytosol]. Transport of IleProLys, Extracellular, encoded by SLC15A1 or SLC15A2. Closed in the default model.
- H+ [extracellular] + Isolecyl-Seryl-Arginine [extracellular] → H+ [cytosol] + Isolecyl-Seryl-Arginine [cytosol]. Transport of IleSerArg, Extracellular, encoded by SLC15A1 or SLC15A2. Closed in the default model.
- H+ [extracellular] + Isolecyl-Tryptophanyl-Tyrosine [extracellular] → H+ [cytosol] + Isolecyl-Tryptophanyl-Tyrosine [cytosol]. Transport of IleTrptyr, Extracellular, encoded by SLC15A1 or SLC15A2. Closed in the default model.
- H+ [extracellular] + Leucyl-Alanyl-Arginine [extracellular] → H+ [cytosol] + Leucyl-Alanyl-Arginine [cytosol]. Transport of LeuAlaArg, Extracellular, encoded by SLC15A1 or SLC15A2. Closed in the default model.
- H+ [extracellular] + Leucyl-Asparaginyl-Aspartate [extracellular] → H+ [cytosol] + Leucyl-Asparaginyl-Aspartate [cytosol]. Transport of LeuAsnAsp, Extracellular, encoded by SLC15A1 or SLC15A2. Closed in the default model.
- H+ [extracellular] + Leucyl-Aspartyl-Lysine [extracellular] → H+ [cytosol] + Leucyl-Aspartyl-Lysine [cytosol]. Transport of LeuAspLys, Extracellular, encoded by SLC15A1 or SLC15A2. Closed in the default model.
- H+ [extracellular] + Leucyl-Leucyl-Tryptophan [extracellular] → H+ [cytosol] + Leucyl-Leucyl-Tryptophan [cytosol]. Transport of LeuLeuTrp, Extracellular, encoded by SLC15A1 or SLC15A2. Closed in the default model.
- H+ [extracellular] + Leucyl-Proline [extracellular] → H+ [cytosol] + Leucyl-Proline [cytosol]. Transport of LeuPro, Extracellular, encoded by SLC15A1 or SLC15A2. Closed in the default model.
- H+ [extracellular] + Leucyl-Prolyl-Arginine [extracellular] → H+ [cytosol] + Leucyl-Prolyl-Arginine [cytosol]. Transport of LeuProArg, Extracellular, encoded by SLC15A1 or SLC15A2. Closed in the default model.
- H+ [extracellular] + Leucyl-Seryl-Tryptophan [extracellular] → H+ [cytosol] + Leucyl-Seryl-Tryptophan [cytosol]. Transport of LeuSerTrp, Extracellular, encoded by SLC15A1 or SLC15A2. Closed in the default model.
- H+ [extracellular] + Leucyl-Tryptophan [extracellular] → H+ [cytosol] + Leucyl-Tryptophan [cytosol]. Transport of LeuTrp, Extracellular, encoded by SLC15A1 or SLC15A2. Closed in the default model.
- H+ [extracellular] + Leucyl-Tryptophanyl-Arginine [extracellular] → H+ [cytosol] + Leucyl-Tryptophanyl-Arginine [cytosol]. Transport of LeuTrpArg, Extracellular, encoded by SLC15A1 or SLC15A2. Closed in the default model.
- H+ [extracellular] + Leucyl-Tyrosyl-Tyrosine [extracellular] → H+ [cytosol] + Leucyl-Tyrosyl-Tyrosine [cytosol]. Transport of Leutyrtyr, Extracellular, encoded by SLC15A1 or SLC15A2. Closed in the default model.
- H+ [extracellular] + Leucyl-Valine [extracellular] → H+ [cytosol] + Leucyl-Valine [cytosol]. Transport of LeuVal, Extracellular, encoded by SLC15A1 or SLC15A2. Closed in the default model.
- H+ [extracellular] + Lysyl-Arginyl-Leucine [extracellular] → H+ [cytosol] + Lysyl-Arginyl-Leucine [cytosol]. Transport of LysArgLeu, Extracellular, encoded by SLC15A1 or SLC15A2. Closed in the default model.
- H+ [extracellular] + Lysyl-Cysteinyl-Histidine [extracellular] → H+ [cytosol] + Lysyl-Cysteinyl-Histidine [cytosol]. Transport of LysCysHis, Extracellular, encoded by SLC15A1 or SLC15A2. Closed in the default model.
- H+ [extracellular] + Lysyl-Glutaminyl-Phenylalanine [extracellular] → H+ [cytosol] + Lysyl-Glutaminyl-Phenylalanine [cytosol]. Transport of LysGlnPhe, Extracellular, encoded by SLC15A1 or SLC15A2. Closed in the default model.
- H+ [extracellular] + Lysyl-Glutamyl-Glutamate [extracellular] → H+ [cytosol] + Lysyl-Glutamyl-Glutamate [cytosol]. Transport of LysGluGlu, Extracellular, encoded by SLC15A1 or SLC15A2. Closed in the default model.
- H+ [extracellular] + Lysyl-Lysyl-Lysine [extracellular] → H+ [cytosol] + Lysyl-Lysyl-Lysine [cytosol]. Transport of LysLysLys, Extracellular, encoded by SLC15A1 or SLC15A2. Closed in the default model.
- H+ [extracellular] + Lysyl-Phenylalanyl-Isoleucine [extracellular] → H+ [cytosol] + Lysyl-Phenylalanyl-Isoleucine [cytosol]. Transport of LysPheIle, Extracellular, encoded by SLC15A1 or SLC15A2. Closed in the default model.
- H+ [extracellular] + Lysyl-Tryptophanyl-Arginine [extracellular] → H+ [cytosol] + Lysyl-Tryptophanyl-Arginine [cytosol]. Transport of LysTrpArg, Extracellular, encoded by SLC15A1 or SLC15A2. Closed in the default model.
- H+ [extracellular] + Lysyl-Tyrosyl-Isoleucine [extracellular] → H+ [cytosol] + Lysyl-Tyrosyl-Isoleucine [cytosol]. Transport of LystyrIle, Extracellular, encoded by SLC15A1 or SLC15A2. Closed in the default model.
- H+ [extracellular] + Lysyl-Valyl-Phenylalanine [extracellular] → H+ [cytosol] + Lysyl-Valyl-Phenylalanine [cytosol]. Transport of LysValPhe, Extracellular, encoded by SLC15A1 or SLC15A2. Closed in the default model.
- H+ [extracellular] + Lysyl-Valyl-Tryptophan [extracellular] → H+ [cytosol] + Lysyl-Valyl-Tryptophan [cytosol]. Transport of LysValTrp, Extracellular, encoded by SLC15A1 or SLC15A2. Closed in the default model.
- H+ [extracellular] + Methionyl-Arginyl-Leucine [extracellular] → H+ [cytosol] + Methionyl-Arginyl-Leucine [cytosol]. Transport of MetArgLeu, Extracellular, encoded by SLC15A1 or SLC15A2. Closed in the default model.
- H+ [extracellular] + Methionyl-Asparaginyl-Tyrosine [extracellular] → H+ [cytosol] + Methionyl-Asparaginyl-Tyrosine [cytosol]. Transport of MetAsntyr, Extracellular, encoded by SLC15A1 or SLC15A2. Closed in the default model.
- H+ [extracellular] + Methionyl-Glutaminyl-Tyrosine [extracellular] → H+ [cytosol] + Methionyl-Glutaminyl-Tyrosine [cytosol]. Transport of MetGlntyr, Extracellular, encoded by SLC15A1 or SLC15A2. Closed in the default model.
- H+ [extracellular] + Methionyl-Glycyl-Arginine [extracellular] → H+ [cytosol] + Methionyl-Glycyl-Arginine [cytosol]. Transport of MetGlyArg, Extracellular, encoded by SLC15A1 or SLC15A2. Closed in the default model.
- H+ [extracellular] + Methionyl-Histidyl-Lysine [extracellular] → H+ [cytosol] + Methionyl-Histidyl-Lysine [cytosol]. Transport of MetHisLys, Extracellular, encoded by SLC15A1 or SLC15A2. Closed in the default model.
- H+ [extracellular] + Methionyl-Methionyl-Isoleucine [extracellular] → H+ [cytosol] + Methionyl-Methionyl-Isoleucine [cytosol]. Transport of MetMetIle, Extracellular, encoded by SLC15A1 or SLC15A2. Closed in the default model.
- H+ [extracellular] + Methionyl-Phenylalanyl-Arginine [extracellular] → H+ [cytosol] + Methionyl-Phenylalanyl-Arginine [cytosol]. Transport of MetPheArg, Extracellular, encoded by SLC15A1 or SLC15A2. Closed in the default model.
- H+ [extracellular] + Methionyl-Tryptophanyl-Phenylalanine [extracellular] → H+ [cytosol] + Methionyl-Tryptophanyl-Phenylalanine [cytosol]. Transport of MetTrpPhe, Extracellular, encoded by SLC15A1 or SLC15A2. Closed in the default model.
- H+ [extracellular] + Phenylalanyl-Asparaginyl-Methionine [extracellular] → H+ [cytosol] + Phenylalanyl-Asparaginyl-Methionine [cytosol]. Transport of PheAsnMet, Extracellular, encoded by SLC15A1 or SLC15A2. Closed in the default model.
- H+ [extracellular] + Phenylalanyl-Aspartate [extracellular] → H+ [cytosol] + Phenylalanyl-Aspartate [cytosol]. Transport of PheAsp, Extracellular, encoded by SLC15A1 or SLC15A2. Closed in the default model.
- H+ [extracellular] + Phenylalanyl-Glutaminyl-Phenylalanine [extracellular] → H+ [cytosol] + Phenylalanyl-Glutaminyl-Phenylalanine [cytosol]. Transport of PheGlnPhe, Extracellular, encoded by SLC15A1 or SLC15A2. Closed in the default model.
- H+ [extracellular] + Phenylalanyl-Leucine [extracellular] → H+ [cytosol] + Phenylalanyl-Leucine [cytosol]. Transport of PheLeu, Extracellular, encoded by SLC15A1 or SLC15A2. Closed in the default model.
- H+ [extracellular] + Phenylalanyl-Leucyl-Aspartate [extracellular] → H+ [cytosol] + Phenylalanyl-Leucyl-Aspartate [cytosol]. Transport of PheLeuAsp, Extracellular, encoded by SLC15A1 or SLC15A2. Closed in the default model.
- H+ [extracellular] + Phenylalanyl-Leucyl-Histidine [extracellular] → H+ [cytosol] + Phenylalanyl-Leucyl-Histidine [cytosol]. Transport of PheLeuHis, Extracellular, encoded by SLC15A1 or SLC15A2. Closed in the default model.
- H+ [extracellular] + Phenylalanyl-Lysyl-Alanine [extracellular] → H+ [cytosol] + Phenylalanyl-Lysyl-Alanine [cytosol]. Transport of PheLysAla, Extracellular, encoded by SLC15A1 or SLC15A2. Closed in the default model.
- H+ [extracellular] + Phenylalanyl-Lysyl-Proline [extracellular] → H+ [cytosol] + Phenylalanyl-Lysyl-Proline [cytosol]. Transport of PheLysPro, Extracellular, encoded by SLC15A1 or SLC15A2. Closed in the default model.
- H+ [extracellular] + Phenylalanyl-Phenylalanine [extracellular] → H+ [cytosol] + Phenylalanyl-Phenylalanine [cytosol]. Transport of PhePhe, Extracellular, encoded by SLC15A1 or SLC15A2. Closed in the default model.
- H+ [extracellular] + Phenylalanyl-Phenylalaninyl-Asparagine [extracellular] → H+ [cytosol] + Phenylalanyl-Phenylalaninyl-Asparagine [cytosol]. Transport of PhePheAsn, Extracellular, encoded by SLC15A1 or SLC15A2. Closed in the default model.
- H+ [extracellular] + Phenylalanyl-Phenylalaninyl-Threonine [extracellular] → H+ [cytosol] + Phenylalanyl-Phenylalaninyl-Threonine [cytosol]. Transport of PhePheThr, Extracellular, encoded by SLC15A1 or SLC15A2. Closed in the default model.
- H+ [extracellular] + Phenylalanyl-Prolyl-Arginine [extracellular] → H+ [cytosol] + Phenylalanyl-Prolyl-Arginine [cytosol]. Transport of PheProArg, Extracellular, encoded by SLC15A1 or SLC15A2. Closed in the default model.
- H+ [extracellular] + Phenylalanyl-Seryl-Tryptophan [extracellular] → H+ [cytosol] + Phenylalanyl-Seryl-Tryptophan [cytosol]. Transport of PheSerTrp, Extracellular, encoded by SLC15A1 or SLC15A2. Closed in the default model.
- H+ [extracellular] + Phenylalanyl-Threonyl-Lysine [extracellular] → H+ [cytosol] + Phenylalanyl-Threonyl-Lysine [cytosol]. Transport of PheThrLys, Extracellular, encoded by SLC15A1 or SLC15A2. Closed in the default model.
- H+ [extracellular] + Phenylalanyl-Tryptophanyl-Leucine [extracellular] → H+ [cytosol] + Phenylalanyl-Tryptophanyl-Leucine [cytosol]. Transport of PheTrpLeu, Extracellular, encoded by SLC15A1 or SLC15A2. Closed in the default model.
- H+ [extracellular] + Phenylalanyl-Tyrosine [extracellular] → H+ [cytosol] + Phenylalanyl-Tyrosine [cytosol]. Transport of Phetyr, Extracellular, encoded by SLC15A1 or SLC15A2. Closed in the default model.
- H+ [extracellular] + Phenylalanyl-Tyrosinyl-Glutamine [extracellular] → H+ [cytosol] + Phenylalanyl-Tyrosinyl-Glutamine [cytosol]. Transport of PhetyrGln, Extracellular, encoded by SLC15A1 or SLC15A2. Closed in the default model.
- H+ [extracellular] + Phenylalanyl-Tyrosinyl-Lysine [extracellular] → H+ [cytosol] + Phenylalanyl-Tyrosinyl-Lysine [cytosol]. Transport of PhetyrLys, Extracellular, encoded by SLC15A1 or SLC15A2. Closed in the default model.
- H+ [extracellular] + Prolyl-Arginyl-Aspartate [extracellular] → H+ [cytosol] + Prolyl-Arginyl-Aspartate [cytosol]. Transport of ProArgAsp, Extracellular, encoded by SLC15A1 or SLC15A2. Closed in the default model.
- H+ [extracellular] + Prolyl-Arginyl-Cysteine [extracellular] → H+ [cytosol] + Prolyl-Arginyl-Cysteine [cytosol]. Transport of ProArgCys, Extracellular, encoded by SLC15A1 or SLC15A2. Closed in the default model.
- H+ [extracellular] + Prolyl-Asparaginyl-Cysteine [extracellular] → H+ [cytosol] + Prolyl-Asparaginyl-Cysteine [cytosol]. Transport of ProAsnCys, Extracellular, encoded by SLC15A1 or SLC15A2. Closed in the default model.
- H+ [extracellular] + Prolyl-Cysteine [extracellular] → H+ [cytosol] + Prolyl-Cysteine [cytosol]. Transport of ProCys, Extracellular, encoded by SLC15A1 or SLC15A2. Closed in the default model.
- H+ [extracellular] + Prolyl-Glutaminyl-Proline [extracellular] → H+ [cytosol] + Prolyl-Glutaminyl-Proline [cytosol]. Transport of ProGlnPro, Extracellular, encoded by SLC15A1 or SLC15A2. Closed in the default model.
- H+ [extracellular] + Prolyl-Glutamatsyl-Lysine [extracellular] → H+ [cytosol] + Prolyl-Glutamatsyl-Lysine [cytosol]. Transport of ProGluLys, Extracellular, encoded by SLC15A1 or SLC15A2. Closed in the default model.
- H+ [extracellular] + Prolyl-Histidine [extracellular] → H+ [cytosol] + Prolyl-Histidine [cytosol]. Transport of ProHis, Extracellular, encoded by SLC15A1 or SLC15A2. Closed in the default model.
- H+ [extracellular] + Prolyl-Histidyl-Tyrosine [extracellular] → H+ [cytosol] + Prolyl-Histidyl-Tyrosine [cytosol]. Transport of ProHistyr, Extracellular, encoded by SLC15A1 or SLC15A2. Closed in the default model.
- H+ [extracellular] + Prolyl-Leucyl-Arginine [extracellular] → H+ [cytosol] + Prolyl-Leucyl-Arginine [cytosol]. Transport of ProLeuArg, Extracellular, encoded by SLC15A1 or SLC15A2. Closed in the default model.
- H+ [extracellular] + Prolyl-Lysyl-Proline [extracellular] → H+ [cytosol] + Prolyl-Lysyl-Proline [cytosol]. Transport of ProLysPro, Extracellular, encoded by SLC15A1 or SLC15A2. Closed in the default model.
- H+ [extracellular] + Prolyl-Phenylalanine [extracellular] → H+ [cytosol] + Prolyl-Phenylalanine [cytosol]. Transport of ProPhe, Extracellular, encoded by SLC15A1 or SLC15A2. Closed in the default model.
- H+ [extracellular] + Prolyl-Prolyl-Arginine [extracellular] → H+ [cytosol] + Prolyl-Prolyl-Arginine [cytosol]. Transport of ProProArg, Extracellular, encoded by SLC15A1 or SLC15A2. Closed in the default model.
- H+ [extracellular] + Prolyl-Prolyl-Proline [extracellular] → H+ [cytosol] + Prolyl-Prolyl-Proline [cytosol]. Transport of ProProPro, Extracellular, encoded by SLC15A1 or SLC15A2. Closed in the default model.
- H+ [extracellular] + Prolyl-Tryptophanyl-Lysine [extracellular] → H+ [cytosol] + Prolyl-Tryptophanyl-Lysine [cytosol]. Transport of ProTrpLys, Extracellular, encoded by SLC15A1 or SLC15A2. Closed in the default model.
- H+ [extracellular] + Prolyl-Tryptophanyl-Threonine [extracellular] → H+ [cytosol] + Prolyl-Tryptophanyl-Threonine [cytosol]. Transport of ProTrpThr, Extracellular, encoded by SLC15A1 or SLC15A2. Closed in the default model.
- H+ [extracellular] + Prolyl-Valyl-Glutamine [extracellular] → H+ [cytosol] + Prolyl-Valyl-Glutamine [cytosol]. Transport of ProValGln, Extracellular, encoded by SLC15A1 or SLC15A2. Closed in the default model.
- H+ [extracellular] + Seryl-Arginyl-Alanine [extracellular] → H+ [cytosol] + Seryl-Arginyl-Alanine [cytosol]. Transport of SerArgAla, Extracellular, encoded by SLC15A1 or SLC15A2. Closed in the default model.